modelKMX_galactosidase (edkerk/pcSecYeastSpecies): Reactions with no subsystem (part 37 of 113)
Organism: an organism or community that the file does not name
17129 reactions and 738 genes.

- KLMA 70199 OG M1 M8 GNG G4 GOG G2[Golgi] -> KLMA 70199 OG M1 M8 GNG G4 GOG G2 mature[Golgi] in the Golgi. KLMA_70199_OG_M1_M8_GNG_G4_GOG_G2 Mature, no gene assigned.
- KLMA_70202_M9_misf -> KLMA_70202_M9_misf_G1 in the endoplasmic reticulum. KLMA 70202 M9 ERAD2B, no gene assigned.
- KLMA_70202_M9_misf_G3 -> KLMA_70202_M9_misf_G4 in the endoplasmic reticulum. KLMA 70202 M9 GPImisfoldII, no gene assigned.
- KLMA_70202_M9_misf_G4 -> KLMA_70202_M9_misf_G5 in the endoplasmic reticulum. KLMA_70202_M9_Survaliancecplx formation of misfoled protein_Yos9p_Hrd3p_Hrd1p_Usa1p_Der1p, no gene assigned.
- KLMA 70202 misfolding -> KLMA 70202 subunit in the cytoplasm. KLMA_70202_degradation_misfolding_c, no gene assigned.
- 211 ATP + 211 H2O + KLMA 70202 subunit -> 211 H+ + 211 ADP + 211 phosphate + 7 L-glycine + 16 L-serine + 18 L-glutamate + 8 L-glutamine + 5 L-aspartate + 21 L-alanine + 7 L-asparagine + 7 L-arginine + 2 L-threonine + 4 L-methionine + 17 L-leucine + 8 L-valine + 7 L-isoleucine + 13 L-lysine + 10 L-proline + L-histidine + 6 L-phenylalanine + 7 L-tyrosine in the cytoplasm. r_KLMA_70202_subunit_degradation, no gene assigned.
- KLMA_70202_M9_misf -> KLMA_70202_M9_misf2 in the endoplasmic reticulum. KLMA 70202 M9 cycle accumulation, no gene assigned.
- GDP-alpha-D-mannose[Golgi] + KLMA 70202 M8[Golgi] -> GDP[Golgi] + KLMA 70202 M8 GNG G1[Golgi] in the Golgi. KLMA 70202 M8 GLNG Golgi N linked glycosylation I sec Och1p complex, no gene assigned.
- GDP-alpha-D-mannose[Golgi] + KLMA 70202 M8 GNG G1[Golgi] -> GDP[Golgi] + KLMA 70202 M8 GNG G2[Golgi] in the Golgi. KLMA 70202 M8 GLNG Golgi N linked glycosylation II sec MPOLI complex, no gene assigned.
- 7.8 GDP-alpha-D-mannose[Golgi] + KLMA 70202 M8 GNG G2[Golgi] -> 7.8 GDP[Golgi] + KLMA 70202 M8 GNG G3[Golgi] in the Golgi. KLMA 70202 M8 GLNG Golgi N linked glycosylation III sec MPoLII complex, no gene assigned.
- GDP-alpha-D-mannose[Golgi] + KLMA 70202 M8 GNG G3[Golgi] -> GDP[Golgi] + KLMA 70202 M8 GNG G4[Golgi] in the Golgi. KLMA 70202 M8 GLNG Golgi N linked glycosylation II sec Mnn1p Mnn2p Mnn5p complex, no gene assigned.
- KLMA 70202 M8 GNG G4[Golgi] -> KLMA 70202 M8 GNG G4 mature[Golgi] in the Golgi. KLMA_70202_M8_GNG_G4 Mature, no gene assigned.
- KLMA_70214_misf -> KLMA_70214_misf_G1 in the endoplasmic reticulum. KLMA_70214_ERAD2B, no gene assigned.
- KLMA_70214_misf_G1 -> KLMA_70214_misf_G2 in the endoplasmic reticulum. KLMA_70214_ER no real function3, no gene assigned.
- KLMA_70214_misf_G2 -> KLMA_70214_misf_G3 in the endoplasmic reticulum. KLMA_70214_ER no real function4, no gene assigned.
- KLMA_70214_misf_G3 -> KLMA_70214_misf_G4 in the endoplasmic reticulum. KLMA 70214 GPImisfoldII, no gene assigned.
- KLMA_70214_misf_G4 -> KLMA_70214_misf_G5 in the endoplasmic reticulum. KLMA_70214_Survaliancecplx formation of misfoled protein_Yos9p_Hrd3p_Hrd1p_Usa1p_Der1p, no gene assigned.
- KLMA 70214 misf G6 -> KLMA 70214 misfolding in the cytoplasm. KLMA 70214 ERAD sec Dsk2p Rad23p Uba1p complex, no gene assigned.
- KLMA 70214 misfolding -> KLMA 70214 subunit in the cytoplasm. KLMA_70214_degradation_misfolding_c, no gene assigned.
- 742 ATP + 742 H2O + KLMA 70214 subunit -> 742 H+ + 742 ADP + 742 phosphate + 43 L-glycine + 48 L-serine + 19 L-glutamate + 18 L-glutamine + 17 L-aspartate + 47 L-alanine + 21 L-asparagine + 18 L-arginine + 28 L-threonine + 19 L-cysteine + 9 L-tryptophan + 13 L-methionine + 62 L-leucine + 43 L-valine + 46 L-isoleucine + 23 L-lysine + 24 L-proline + 7 L-histidine + 40 L-phenylalanine + 27 L-tyrosine in the cytoplasm. r_KLMA_70214_subunit_degradation, no gene assigned.
- KLMA_70214_misf -> KLMA_70214_misf2 in the endoplasmic reticulum. KLMA_70214_cycle_accumulation, no gene assigned.
- KLMA_70214[Golgi] -> KLMA 70214 mature[Golgi] in the Golgi. KLMA_70214 Mature, no gene assigned.
- KLMA_70216_OG_M1_misf -> KLMA_70216_OG_M1_misf_G1 in the endoplasmic reticulum. KLMA 70216 OG M1 ERAD2B, no gene assigned.
- KLMA_70216_OG_M1_misf_G1 -> KLMA_70216_OG_M1_misf_G2 in the endoplasmic reticulum. KLMA_70216_OG_M1_ER no real function3, no gene assigned.
- KLMA_70216_OG_M1_misf_G2 -> KLMA_70216_OG_M1_misf_G3 in the endoplasmic reticulum. KLMA_70216_OG_M1_ER no real function4, no gene assigned.
- KLMA_70216_OG_M1_misf_G3 -> KLMA_70216_OG_M1_misf_G4 in the endoplasmic reticulum. KLMA 70216 OG M1 GPImisfoldII, no gene assigned.
- KLMA_70216_OG_M1_misf_G4 -> KLMA_70216_OG_M1_misf_G5 in the endoplasmic reticulum. KLMA_70216_OG_M1_Survaliancecplx formation of misfoled protein_Yos9p_Hrd3p_Hrd1p_Usa1p_Der1p, no gene assigned.
- KLMA 70216 misfolding -> KLMA 70216 subunit in the cytoplasm. KLMA_70216_degradation_misfolding_c, no gene assigned.
- 187 ATP + 187 H2O + KLMA 70216 subunit -> 187 H+ + 187 ADP + 187 phosphate + 22 L-glycine + 14 L-serine + 3 L-glutamate + L-glutamine + 2 L-aspartate + 11 L-alanine + 2 L-asparagine + 3 L-arginine + 4 L-threonine + 5 L-cysteine + 7 L-methionine + 18 L-leucine + 14 L-valine + 16 L-isoleucine + 4 L-lysine + 4 L-proline + 2 L-histidine + 8 L-phenylalanine + 5 L-tyrosine in the cytoplasm. r_KLMA_70216_subunit_degradation, no gene assigned.
- KLMA_70216_OG_M1_misf -> KLMA_70216_OG_M1_misf2 in the endoplasmic reticulum. KLMA 70216 OG M1 cycle accumulation, no gene assigned.
- 3 GDP-alpha-D-mannose[Golgi] + KLMA 70216 OG M1[Golgi] -> 3 GDP[Golgi] + KLMA 70216 OG M1 GOG G1[Golgi] in the Golgi. KLMA 70216 OG M1 GLOG Golgi O linked manosylation I sec Kre2p ktr1p ktr3p complex, no gene assigned.
- 2 GDP-alpha-D-mannose[Golgi] + KLMA 70216 OG M1 GOG G1[Golgi] -> 2 GDP[Golgi] + KLMA 70216 OG M1 GOG G2[Golgi] in the Golgi. KLMA 70216 OG M1 GLOG Golgi O linked manosylation II sec Mnn1p complex, no gene assigned.
- KLMA 70216 OG M1 GOG G2[Golgi] -> KLMA 70216 OG M1 GOG G2 mature[Golgi] in the Golgi. KLMA_70216_OG_M1_GOG_G2 Mature, no gene assigned.
- KLMA_70218_GPI_G6_misf -> KLMA_70218_GPI_G6_misf_G1 in the endoplasmic reticulum. KLMA 70218 GPI G6 ERAD2B, no gene assigned.
- KLMA_70218_GPI_G6_misf_G1 -> KLMA_70218_GPI_G6_misf_G2 in the endoplasmic reticulum. KLMA_70218_GPI_G6_ER no real function3, no gene assigned.
- KLMA_70218_GPI_G6_misf_G2 -> KLMA_70218_GPI_G6_misf_G3 in the endoplasmic reticulum. KLMA_70218_GPI_G6_ER no real function4, no gene assigned.
- KLMA_70218_GPI_G6_misf_G4 -> KLMA_70218_GPI_G6_misf_G5 in the endoplasmic reticulum. KLMA_70218_GPI_G6_Survaliancecplx formation of misfoled protein_Yos9p_Hrd3p_Hrd1p_Usa1p_Der1p, no gene assigned.
- KLMA 70218 GPI G6 misf G6 -> KLMA 70218 misfolding in the cytoplasm. KLMA 70218 GPI G6 ERAD sec Dsk2p Rad23p Uba1p complex, no gene assigned.
- KLMA 70218 misfolding -> KLMA 70218 subunit in the cytoplasm. KLMA_70218_degradation_misfolding_c, no gene assigned.
- 370 ATP + 370 H2O + KLMA 70218 subunit -> 370 H+ + 370 ADP + 370 phosphate + 13 L-glycine + 10 L-serine + 27 L-glutamate + 35 L-glutamine + 14 L-aspartate + 30 L-alanine + 22 L-asparagine + 18 L-arginine + 8 L-threonine + L-cysteine + 7 L-methionine + 21 L-leucine + 22 L-valine + 21 L-isoleucine + 15 L-lysine + 4 L-proline + 5 L-histidine + 5 L-phenylalanine + 8 L-tyrosine in the cytoplasm. r_KLMA_70218_subunit_degradation, no gene assigned.
- KLMA_70218_GPI_G6_misf -> KLMA_70218_GPI_G6_misf2 in the endoplasmic reticulum. KLMA 70218 GPI G6 cycle accumulation, no gene assigned.
- KLMA 70218 GPI G6[Golgi] -> KLMA 70218 GPI G6 mature[Golgi] in the Golgi. KLMA_70218_GPI_G6 Mature, no gene assigned.
- KLMA_70223_M9_misf -> KLMA_70223_M9_misf_G1 in the endoplasmic reticulum. KLMA 70223 M9 ERAD2B, no gene assigned.
- KLMA_70223_M9_misf_G3 -> KLMA_70223_M9_misf_G4 in the endoplasmic reticulum. KLMA 70223 M9 GPImisfoldII, no gene assigned.
- KLMA_70223_M9_misf_G4 -> KLMA_70223_M9_misf_G5 in the endoplasmic reticulum. KLMA 70223 M9 sec Cue1p Ubc6p Ubc7p Hrd1p Hrd3p Der1p complex, no gene assigned.
- KLMA_70223_M9_misf_G4 -> KLMA_70223_M9_misf_G5 in the endoplasmic reticulum. KLMA 70223 M9 ERADM2 sec Cue1p Ubc6p Ubc7p Doa10p complex, no gene assigned.
- KLMA 70223 misfolding -> KLMA 70223 subunit in the cytoplasm. KLMA_70223_degradation_misfolding_c, no gene assigned.
- 382 ATP + 382 H2O + KLMA 70223 subunit -> 382 H+ + 382 ADP + 382 phosphate + 19 L-glycine + 22 L-serine + 20 L-glutamate + 3 L-glutamine + 21 L-aspartate + 17 L-alanine + 12 L-asparagine + 16 L-arginine + 13 L-threonine + 2 L-cysteine + 3 L-tryptophan + 9 L-methionine + 31 L-leucine + 24 L-valine + 23 L-isoleucine + 24 L-lysine + 7 L-proline + 8 L-histidine + 13 L-phenylalanine + 8 L-tyrosine in the cytoplasm. r_KLMA_70223_subunit_degradation, no gene assigned.
- KLMA_70223_M9_misf -> KLMA_70223_M9_misf2 in the endoplasmic reticulum. KLMA 70223 M9 cycle accumulation, no gene assigned.
- 2 GDP-alpha-D-mannose[Golgi] + KLMA 70223 M8[Golgi] -> 2 GDP[Golgi] + KLMA 70223 M8 GNG G1[Golgi] in the Golgi. KLMA 70223 M8 GLNG Golgi N linked glycosylation I sec Och1p complex, no gene assigned.
- 2 GDP-alpha-D-mannose[Golgi] + KLMA 70223 M8 GNG G1[Golgi] -> 2 GDP[Golgi] + KLMA 70223 M8 GNG G2[Golgi] in the Golgi. KLMA 70223 M8 GLNG Golgi N linked glycosylation II sec MPOLI complex, no gene assigned.
- 15.6 GDP-alpha-D-mannose[Golgi] + KLMA 70223 M8 GNG G2[Golgi] -> 15.6 GDP[Golgi] + KLMA 70223 M8 GNG G3[Golgi] in the Golgi. KLMA 70223 M8 GLNG Golgi N linked glycosylation III sec MPoLII complex, no gene assigned.
- 2 GDP-alpha-D-mannose[Golgi] + KLMA 70223 M8 GNG G3[Golgi] -> 2 GDP[Golgi] + KLMA 70223 M8 GNG G4[Golgi] in the Golgi. KLMA 70223 M8 GLNG Golgi N linked glycosylation II sec Mnn1p Mnn2p Mnn5p complex, no gene assigned.
- KLMA 70223 M8 GNG G4[Golgi] -> KLMA 70223 M8 GNG G4 mature[Golgi] in the Golgi. KLMA_70223_M8_GNG_G4 Mature, no gene assigned.
- KLMA_70223_mature -> KLMA_70223_folding in the endoplasmic reticulum. KLMA_70223_M8_GNG_G4_mature_GLER3_final demand, no gene assigned.
- KLMA_70251_OG_M1_misf -> KLMA_70251_OG_M1_misf_G1 in the endoplasmic reticulum. KLMA 70251 OG M1 ERAD2B, no gene assigned.
- KLMA_70251_OG_M1_misf_G1 -> KLMA_70251_OG_M1_misf_G2 in the endoplasmic reticulum. KLMA_70251_OG_M1_ER no real function3, no gene assigned.
- KLMA_70251_OG_M1_misf_G2 -> KLMA_70251_OG_M1_misf_G3 in the endoplasmic reticulum. KLMA_70251_OG_M1_ER no real function4, no gene assigned.
- KLMA_70251_OG_M1_misf_G3 -> KLMA_70251_OG_M1_misf_G4 in the endoplasmic reticulum. KLMA 70251 OG M1 GPImisfoldII, no gene assigned.
- KLMA_70251_OG_M1_misf_G4 -> KLMA_70251_OG_M1_misf_G5 in the endoplasmic reticulum. KLMA 70251 OG M1 sec Cue1p Ubc6p Ubc7p Hrd1p Hrd3p Der1p complex, no gene assigned.
- KLMA_70251_OG_M1_misf_G4 -> KLMA_70251_OG_M1_misf_G5 in the endoplasmic reticulum. KLMA 70251 OG M1 ERADM2 sec Cue1p Ubc6p Ubc7p Doa10p complex, no gene assigned.
- KLMA 70251 misfolding -> KLMA 70251 subunit in the cytoplasm. KLMA_70251_degradation_misfolding_c, no gene assigned.
- 692 ATP + 692 H2O + KLMA 70251 subunit -> 692 H+ + 692 ADP + 692 phosphate + 46 L-glycine + 25 L-serine + 42 L-glutamate + 15 L-glutamine + 37 L-aspartate + 31 L-alanine + 20 L-asparagine + 19 L-arginine + 35 L-threonine + 3 L-cysteine + 12 L-tryptophan + 14 L-methionine + 47 L-leucine + 17 L-valine + 33 L-isoleucine + 37 L-lysine + 33 L-proline + 13 L-histidine + 27 L-phenylalanine + 28 L-tyrosine in the cytoplasm. r_KLMA_70251_subunit_degradation, no gene assigned.
- KLMA_70251_OG_M1_misf -> KLMA_70251_OG_M1_misf2 in the endoplasmic reticulum. KLMA 70251 OG M1 cycle accumulation, no gene assigned.
- 3 GDP-alpha-D-mannose[Golgi] + KLMA 70251 OG M1[Golgi] -> 3 GDP[Golgi] + KLMA 70251 OG M1 GOG G1[Golgi] in the Golgi. KLMA 70251 OG M1 GLOG Golgi O linked manosylation I sec Kre2p ktr1p ktr3p complex, no gene assigned.
- 2 GDP-alpha-D-mannose[Golgi] + KLMA 70251 OG M1 GOG G1[Golgi] -> 2 GDP[Golgi] + KLMA 70251 OG M1 GOG G2[Golgi] in the Golgi. KLMA 70251 OG M1 GLOG Golgi O linked manosylation II sec Mnn1p complex, no gene assigned.
- KLMA 70251 OG M1 GOG G2[Golgi] -> KLMA 70251 OG M1 GOG G2 mature[Golgi] in the Golgi. KLMA_70251_OG_M1_GOG_G2 Mature, no gene assigned.
- KLMA_70251_mature -> KLMA_70251_folding in the endoplasmic reticulum. KLMA_70251_OG_M1_GOG_G2_mature_GLER3_final demand, no gene assigned.
- KLMA_70261_peptide -> KLMA_70261_folding in the mitochondrial membrane. KLMA_70261 folding into mm, no gene assigned.
- KLMA_70261_folding -> KLMA_70261_misfolding in the mitochondrial membrane. KLMA_70261 Misfolding, no gene assigned.
- KLMA_70261_misfolding -> KLMA_70261_subunit in the mitochondrial membrane. KLMA_70261 Misfolding, no gene assigned.
- KLMA_70262_M9_misf -> KLMA_70262_M9_misf_G1 in the endoplasmic reticulum. KLMA 70262 M9 ERAD2B, no gene assigned.
- KLMA_70262_M9_misf_G3 -> KLMA_70262_M9_misf_G4 in the endoplasmic reticulum. KLMA 70262 M9 GPImisfoldII, no gene assigned.
- KLMA_70262_M9_misf_G4 -> KLMA_70262_M9_misf_G5 in the endoplasmic reticulum. KLMA 70262 M9 sec Cue1p Ubc6p Ubc7p Hrd1p Hrd3p Der1p complex, no gene assigned.
- KLMA_70262_M9_misf_G4 -> KLMA_70262_M9_misf_G5 in the endoplasmic reticulum. KLMA 70262 M9 ERADM2 sec Cue1p Ubc6p Ubc7p Doa10p complex, no gene assigned.
- KLMA 70262 misfolding -> KLMA 70262 subunit in the cytoplasm. KLMA_70262_degradation_misfolding_c, no gene assigned.
- 375 ATP + 375 H2O + KLMA 70262 subunit -> 375 H+ + 375 ADP + 375 phosphate + 20 L-glycine + 22 L-serine + 18 L-glutamate + 4 L-glutamine + 15 L-aspartate + 9 L-alanine + 12 L-asparagine + 9 L-arginine + 22 L-threonine + L-cysteine + 4 L-tryptophan + 8 L-methionine + 31 L-leucine + 22 L-valine + 22 L-isoleucine + 22 L-lysine + 15 L-proline + 8 L-histidine + 14 L-phenylalanine + 12 L-tyrosine in the cytoplasm. r_KLMA_70262_subunit_degradation, no gene assigned.
- KLMA_70262_M9_misf -> KLMA_70262_M9_misf2 in the endoplasmic reticulum. KLMA 70262 M9 cycle accumulation, no gene assigned.
- 3 GDP-alpha-D-mannose[Golgi] + KLMA 70262 M8[Golgi] -> 3 GDP[Golgi] + KLMA 70262 M8 GNG G1[Golgi] in the Golgi. KLMA 70262 M8 GLNG Golgi N linked glycosylation I sec Och1p complex, no gene assigned.
- 3 GDP-alpha-D-mannose[Golgi] + KLMA 70262 M8 GNG G1[Golgi] -> 3 GDP[Golgi] + KLMA 70262 M8 GNG G2[Golgi] in the Golgi. KLMA 70262 M8 GLNG Golgi N linked glycosylation II sec MPOLI complex, no gene assigned.
- 23.4 GDP-alpha-D-mannose[Golgi] + KLMA 70262 M8 GNG G2[Golgi] -> 23.4 GDP[Golgi] + KLMA 70262 M8 GNG G3[Golgi] in the Golgi. KLMA 70262 M8 GLNG Golgi N linked glycosylation III sec MPoLII complex, no gene assigned.
- 3 GDP-alpha-D-mannose[Golgi] + KLMA 70262 M8 GNG G3[Golgi] -> 3 GDP[Golgi] + KLMA 70262 M8 GNG G4[Golgi] in the Golgi. KLMA 70262 M8 GLNG Golgi N linked glycosylation II sec Mnn1p Mnn2p Mnn5p complex, no gene assigned.
- KLMA 70262 M8 GNG G4[Golgi] -> KLMA 70262 M8 GNG G4 mature[Golgi] in the Golgi. KLMA_70262_M8_GNG_G4 Mature, no gene assigned.
- KLMA_70262_mature -> KLMA_70262_folding in the endoplasmic reticulum. KLMA_70262_M8_GNG_G4_mature_GLER3_final demand, no gene assigned.
- KLMA 70286 peptide -> KLMA 70286 folding in the mitochondrion. KLMA_70286 folding into m, no gene assigned.
- KLMA 70286 folding -> KLMA 70286 misfolding in the mitochondrion. KLMA_70286 Misfolding, no gene assigned.
- KLMA 70286 misfolding -> KLMA 70286 subunit in the mitochondrion. KLMA_70286 Misfolding, no gene assigned.
- KLMA_70289_M9_misf -> KLMA_70289_M9_misf_G1 in the endoplasmic reticulum. KLMA 70289 M9 ERAD2B, no gene assigned.
- KLMA_70289_M9_misf_G3 -> KLMA_70289_M9_misf_G4 in the endoplasmic reticulum. KLMA 70289 M9 GPImisfoldII, no gene assigned.
- KLMA_70289_M9_misf_G4 -> KLMA_70289_M9_misf_G5 in the endoplasmic reticulum. KLMA_70289_M9_Survaliancecplx formation of misfoled protein_Yos9p_Hrd3p_Hrd1p_Usa1p_Der1p, no gene assigned.
- KLMA 70289 misfolding -> KLMA 70289 subunit in the cytoplasm. KLMA_70289_degradation_misfolding_c, no gene assigned.
- 559 ATP + 559 H2O + KLMA 70289 subunit -> 559 H+ + 559 ADP + 559 phosphate + 48 L-glycine + 25 L-serine + 14 L-glutamate + 9 L-glutamine + 19 L-aspartate + 37 L-alanine + 18 L-asparagine + 13 L-arginine + 25 L-threonine + 13 L-cysteine + 16 L-tryptophan + 12 L-methionine + 40 L-leucine + 35 L-valine + 25 L-isoleucine + 16 L-lysine + 12 L-proline + 7 L-histidine + 27 L-phenylalanine + 20 L-tyrosine in the cytoplasm. r_KLMA_70289_subunit_degradation, no gene assigned.
- KLMA_70289_M9_misf -> KLMA_70289_M9_misf2 in the endoplasmic reticulum. KLMA 70289 M9 cycle accumulation, no gene assigned.
- 3 GDP-alpha-D-mannose[Golgi] + KLMA 70289 M8[Golgi] -> 3 GDP[Golgi] + KLMA 70289 M8 GNG G1[Golgi] in the Golgi. KLMA 70289 M8 GLNG Golgi N linked glycosylation I sec Och1p complex, no gene assigned.
- 3 GDP-alpha-D-mannose[Golgi] + KLMA 70289 M8 GNG G1[Golgi] -> 3 GDP[Golgi] + KLMA 70289 M8 GNG G2[Golgi] in the Golgi. KLMA 70289 M8 GLNG Golgi N linked glycosylation II sec MPOLI complex, no gene assigned.
- 23.4 GDP-alpha-D-mannose[Golgi] + KLMA 70289 M8 GNG G2[Golgi] -> 23.4 GDP[Golgi] + KLMA 70289 M8 GNG G3[Golgi] in the Golgi. KLMA 70289 M8 GLNG Golgi N linked glycosylation III sec MPoLII complex, no gene assigned.
- 3 GDP-alpha-D-mannose[Golgi] + KLMA 70289 M8 GNG G3[Golgi] -> 3 GDP[Golgi] + KLMA 70289 M8 GNG G4[Golgi] in the Golgi. KLMA 70289 M8 GLNG Golgi N linked glycosylation II sec Mnn1p Mnn2p Mnn5p complex, no gene assigned.
- KLMA 70289 M8 GNG G4[Golgi] -> KLMA 70289 M8 GNG G4 mature[Golgi] in the Golgi. KLMA_70289_M8_GNG_G4 Mature, no gene assigned.
- KLMA_70295_M9_misf -> KLMA_70295_M9_misf_G1 in the endoplasmic reticulum. KLMA 70295 M9 ERAD2B, no gene assigned.
- KLMA_70295_M9_misf_G3 -> KLMA_70295_M9_misf_G4 in the endoplasmic reticulum. KLMA 70295 M9 GPImisfoldII, no gene assigned.
- KLMA_70295_M9_misf_G4 -> KLMA_70295_M9_misf_G5 in the endoplasmic reticulum. KLMA_70295_M9_Survaliancecplx formation of misfoled protein_Yos9p_Hrd3p_Hrd1p_Usa1p_Der1p, no gene assigned.
- KLMA 70295 misfolding -> KLMA 70295 subunit in the cytoplasm. KLMA_70295_degradation_misfolding_c, no gene assigned.
- 36 ATP + 36 H2O + KLMA 70295 subunit -> 36 H+ + 36 ADP + 36 phosphate + L-serine + 2 L-glutamine + 6 L-alanine + 2 L-asparagine + L-threonine + 2 L-tryptophan + L-methionine + 3 L-leucine + 2 L-valine + 2 L-isoleucine + 3 L-lysine + L-proline + 2 L-phenylalanine + L-tyrosine in the cytoplasm. r_KLMA_70295_subunit_degradation, no gene assigned.
- KLMA_70295_M9_misf -> KLMA_70295_M9_misf2 in the endoplasmic reticulum. KLMA 70295 M9 cycle accumulation, no gene assigned.
- GDP-alpha-D-mannose[Golgi] + KLMA 70295 M8[Golgi] -> GDP[Golgi] + KLMA 70295 M8 GNG G1[Golgi] in the Golgi. KLMA 70295 M8 GLNG Golgi N linked glycosylation I sec Och1p complex, no gene assigned.
- GDP-alpha-D-mannose[Golgi] + KLMA 70295 M8 GNG G1[Golgi] -> GDP[Golgi] + KLMA 70295 M8 GNG G2[Golgi] in the Golgi. KLMA 70295 M8 GLNG Golgi N linked glycosylation II sec MPOLI complex, no gene assigned.
- 7.8 GDP-alpha-D-mannose[Golgi] + KLMA 70295 M8 GNG G2[Golgi] -> 7.8 GDP[Golgi] + KLMA 70295 M8 GNG G3[Golgi] in the Golgi. KLMA 70295 M8 GLNG Golgi N linked glycosylation III sec MPoLII complex, no gene assigned.
- GDP-alpha-D-mannose[Golgi] + KLMA 70295 M8 GNG G3[Golgi] -> GDP[Golgi] + KLMA 70295 M8 GNG G4[Golgi] in the Golgi. KLMA 70295 M8 GLNG Golgi N linked glycosylation II sec Mnn1p Mnn2p Mnn5p complex, no gene assigned.
- KLMA 70295 M8 GNG G4[Golgi] -> KLMA 70295 M8 GNG G4 mature[Golgi] in the Golgi. KLMA_70295_M8_GNG_G4 Mature, no gene assigned.
- KLMA_70301_misf -> KLMA_70301_misf_G1 in the endoplasmic reticulum. KLMA_70301_ERAD2B, no gene assigned.
- KLMA_70301_misf_G1 -> KLMA_70301_misf_G2 in the endoplasmic reticulum. KLMA_70301_ER no real function3, no gene assigned.
- KLMA_70301_misf_G2 -> KLMA_70301_misf_G3 in the endoplasmic reticulum. KLMA_70301_ER no real function4, no gene assigned.
- KLMA_70301_misf_G3 -> KLMA_70301_misf_G4 in the endoplasmic reticulum. KLMA 70301 GPImisfoldII, no gene assigned.
- KLMA_70301_misf_G4 -> KLMA_70301_misf_G5 in the endoplasmic reticulum. KLMA_70301_Survaliancecplx formation of misfoled protein_Yos9p_Hrd3p_Hrd1p_Usa1p_Der1p, no gene assigned.
- KLMA 70301 misf G6 -> KLMA 70301 misfolding in the cytoplasm. KLMA 70301 ERAD sec Dsk2p Rad23p Uba1p complex, no gene assigned.
- KLMA 70301 misfolding -> KLMA 70301 subunit in the cytoplasm. KLMA_70301_degradation_misfolding_c, no gene assigned.
- 466 ATP + 466 H2O + KLMA 70301 subunit -> 466 H+ + 466 ADP + 466 phosphate + 24 L-glycine + 31 L-serine + 20 L-glutamate + 20 L-glutamine + 10 L-aspartate + 25 L-alanine + 15 L-asparagine + 16 L-arginine + 21 L-threonine + 4 L-tryptophan + 5 L-methionine + 46 L-leucine + 28 L-valine + 17 L-isoleucine + 33 L-lysine + 10 L-proline + 2 L-histidine + 19 L-phenylalanine + 14 L-tyrosine in the cytoplasm. r_KLMA_70301_subunit_degradation, no gene assigned.
- KLMA_70301_misf -> KLMA_70301_misf2 in the endoplasmic reticulum. KLMA_70301_cycle_accumulation, no gene assigned.
- KLMA_70301[Golgi] -> KLMA 70301 mature[Golgi] in the Golgi. KLMA_70301 Mature, no gene assigned.
- KLMA_70307_peptide -> KLMA_70307_folding in the mitochondrial membrane. KLMA_70307 folding into mm, no gene assigned.
- KLMA_70307_folding -> KLMA_70307_misfolding in the mitochondrial membrane. KLMA_70307 Misfolding, no gene assigned.
- KLMA_70307_misfolding -> KLMA_70307_subunit in the mitochondrial membrane. KLMA_70307 Misfolding, no gene assigned.
- KLMA_70313_OG_M1_M9_misf -> KLMA_70313_OG_M1_M9_misf_G1 in the endoplasmic reticulum. KLMA 70313 OG M1 M9 ERAD2B, no gene assigned.
- KLMA_70313_OG_M1_M9_misf_G3 -> KLMA_70313_OG_M1_M9_misf_G4 in the endoplasmic reticulum. KLMA 70313 OG M1 M9 GPImisfoldII, no gene assigned.
- KLMA_70313_OG_M1_M9_misf_G4 -> KLMA_70313_OG_M1_M9_misf_G5 in the endoplasmic reticulum. KLMA_70313_OG_M1_M9_Survaliancecplx formation of misfoled protein_Yos9p_Hrd3p_Hrd1p_Usa1p_Der1p, no gene assigned.
- KLMA 70313 misfolding -> KLMA 70313 subunit in the cytoplasm. KLMA_70313_degradation_misfolding_c, no gene assigned.
- 670 ATP + 670 H2O + KLMA 70313 subunit -> 670 H+ + 670 ADP + 670 phosphate + 40 L-glycine + 36 L-serine + 25 L-glutamate + 14 L-glutamine + 31 L-aspartate + 31 L-alanine + 31 L-asparagine + 23 L-arginine + 26 L-threonine + 4 L-cysteine + 3 L-tryptophan + 12 L-methionine + 53 L-leucine + 38 L-valine + 30 L-isoleucine + 43 L-lysine + 25 L-proline + 12 L-histidine + 22 L-phenylalanine + 18 L-tyrosine in the cytoplasm. r_KLMA_70313_subunit_degradation, no gene assigned.
- KLMA_70313_OG_M1_M9_misf -> KLMA_70313_OG_M1_M9_misf2 in the endoplasmic reticulum. KLMA 70313 OG M1 M9 cycle accumulation, no gene assigned.
- 3 GDP-alpha-D-mannose[Golgi] + KLMA 70313 OG M1 M8[Golgi] -> 3 GDP[Golgi] + KLMA 70313 OG M1 M8 GNG G1[Golgi] in the Golgi. KLMA 70313 OG M1 M8 GLNG Golgi N linked glycosylation I sec Och1p complex, no gene assigned.
- 3 GDP-alpha-D-mannose[Golgi] + KLMA 70313 OG M1 M8 GNG G1[Golgi] -> 3 GDP[Golgi] + KLMA 70313 OG M1 M8 GNG G2[Golgi] in the Golgi. KLMA 70313 OG M1 M8 GLNG Golgi N linked glycosylation II sec MPOLI complex, no gene assigned.
- 23.4 GDP-alpha-D-mannose[Golgi] + KLMA 70313 OG M1 M8 GNG G2[Golgi] -> 23.4 GDP[Golgi] + KLMA 70313 OG M1 M8 GNG G3[Golgi] in the Golgi. KLMA 70313 OG M1 M8 GLNG Golgi N linked glycosylation III sec MPoLII complex, no gene assigned.
- 3 GDP-alpha-D-mannose[Golgi] + KLMA 70313 OG M1 M8 GNG G3[Golgi] -> 3 GDP[Golgi] + KLMA 70313 OG M1 M8 GNG G4[Golgi] in the Golgi. KLMA 70313 OG M1 M8 GLNG Golgi N linked glycosylation II sec Mnn1p Mnn2p Mnn5p complex, no gene assigned.
- 6 GDP-alpha-D-mannose[Golgi] + KLMA 70313 OG M1 M8 GNG G4[Golgi] -> 6 GDP[Golgi] + KLMA 70313 OG M1 M8 GNG G4 GOG G1[Golgi] in the Golgi. KLMA 70313 OG M1 M8 GNG G4 GLOG Golgi O linked manosylation I sec Kre2p ktr1p ktr3p complex, no gene assigned.
- 4 GDP-alpha-D-mannose[Golgi] + KLMA 70313 OG M1 M8 GNG G4 GOG G1[Golgi] -> 4 GDP[Golgi] + KLMA 70313 OG M1 M8 GNG G4 GOG G2[Golgi] in the Golgi. KLMA 70313 OG M1 M8 GNG G4 GLOG Golgi O linked manosylation II sec Mnn1p complex, no gene assigned.
- KLMA 70313 OG M1 M8 GNG G4 GOG G2[Golgi] -> KLMA 70313 OG M1 M8 GNG G4 GOG G2 mature[Golgi] in the Golgi. KLMA_70313_OG_M1_M8_GNG_G4_GOG_G2 Mature, no gene assigned.
- KLMA 70339 peptide -> KLMA 70339 folding in the mitochondrion. KLMA_70339 folding into m, no gene assigned.
- KLMA 70339 folding -> KLMA 70339 misfolding in the mitochondrion. KLMA_70339 Misfolding, no gene assigned.
- KLMA 70339 misfolding -> KLMA 70339 subunit in the mitochondrion. KLMA_70339 Misfolding, no gene assigned.
- KLMA_70354_misf -> KLMA_70354_misf_G1 in the endoplasmic reticulum. KLMA_70354_ERAD2B, no gene assigned.
- KLMA_70354_misf_G1 -> KLMA_70354_misf_G2 in the endoplasmic reticulum. KLMA_70354_ER no real function3, no gene assigned.
- KLMA_70354_misf_G2 -> KLMA_70354_misf_G3 in the endoplasmic reticulum. KLMA_70354_ER no real function4, no gene assigned.
- KLMA_70354_misf_G3 -> KLMA_70354_misf_G4 in the endoplasmic reticulum. KLMA 70354 GPImisfoldII, no gene assigned.
- KLMA_70354_misf_G4 -> KLMA_70354_misf_G5 in the endoplasmic reticulum. KLMA_70354_Survaliancecplx formation of misfoled protein_Yos9p_Hrd3p_Hrd1p_Usa1p_Der1p, no gene assigned.
- KLMA 70354 misf G6 -> KLMA 70354 misfolding in the cytoplasm. KLMA 70354 ERAD sec Dsk2p Rad23p Uba1p complex, no gene assigned.
- KLMA 70354 misfolding -> KLMA 70354 subunit in the cytoplasm. KLMA_70354_degradation_misfolding_c, no gene assigned.
- 396 ATP + 396 H2O + KLMA 70354 subunit -> 396 H+ + 396 ADP + 396 phosphate + 33 L-glycine + 20 L-serine + 8 L-glutamate + 10 L-glutamine + 14 L-aspartate + 36 L-alanine + 11 L-asparagine + 16 L-arginine + 13 L-threonine + 2 L-cysteine + 3 L-tryptophan + 12 L-methionine + 27 L-leucine + 19 L-valine + 15 L-isoleucine + 26 L-lysine + 5 L-proline + 23 L-phenylalanine + 13 L-tyrosine in the cytoplasm. r_KLMA_70354_subunit_degradation, no gene assigned.
- KLMA_70354_misf -> KLMA_70354_misf2 in the endoplasmic reticulum. KLMA_70354_cycle_accumulation, no gene assigned.
- KLMA_70354[Golgi] -> KLMA 70354 mature[Golgi] in the Golgi. KLMA_70354 Mature, no gene assigned.
- KLMA 70359 peptide -> KLMA 70359 folding in the mitochondrion. KLMA_70359 folding into m, no gene assigned.
- KLMA 70359 folding -> KLMA 70359 misfolding in the mitochondrion. KLMA_70359 Misfolding, no gene assigned.
- KLMA 70359 misfolding -> KLMA 70359 subunit in the mitochondrion. KLMA_70359 Misfolding, no gene assigned.
- KLMA_70377_M9_misf -> KLMA_70377_M9_misf_G1 in the endoplasmic reticulum. KLMA 70377 M9 ERAD2B, no gene assigned.
- KLMA_70377_M9_misf_G3 -> KLMA_70377_M9_misf_G4 in the endoplasmic reticulum. KLMA 70377 M9 GPImisfoldII, no gene assigned.
- KLMA_70377_M9_misf_G4 -> KLMA_70377_M9_misf_G5 in the endoplasmic reticulum. KLMA 70377 M9 sec Cue1p Ubc6p Ubc7p Hrd1p Hrd3p Der1p complex, no gene assigned.
- KLMA_70377_M9_misf_G4 -> KLMA_70377_M9_misf_G5 in the endoplasmic reticulum. KLMA 70377 M9 ERADM2 sec Cue1p Ubc6p Ubc7p Doa10p complex, no gene assigned.
- KLMA 70377 misfolding -> KLMA 70377 subunit in the cytoplasm. KLMA_70377_degradation_misfolding_c, no gene assigned.
- 682 ATP + 682 H2O + KLMA 70377 subunit -> 682 H+ + 682 ADP + 682 phosphate + 39 L-glycine + 42 L-serine + 32 L-glutamate + 20 L-glutamine + 39 L-aspartate + 46 L-alanine + 19 L-asparagine + 20 L-arginine + 34 L-threonine + 3 L-cysteine + 4 L-tryptophan + 15 L-methionine + 47 L-leucine + 31 L-valine + 35 L-isoleucine + 30 L-lysine + 16 L-proline + 16 L-histidine + 20 L-phenylalanine + 18 L-tyrosine in the cytoplasm. r_KLMA_70377_subunit_degradation, no gene assigned.
- KLMA_70377_M9_misf -> KLMA_70377_M9_misf2 in the endoplasmic reticulum. KLMA 70377 M9 cycle accumulation, no gene assigned.
- 3 GDP-alpha-D-mannose[Golgi] + KLMA 70377 M8[Golgi] -> 3 GDP[Golgi] + KLMA 70377 M8 GNG G1[Golgi] in the Golgi. KLMA 70377 M8 GLNG Golgi N linked glycosylation I sec Och1p complex, no gene assigned.
- 3 GDP-alpha-D-mannose[Golgi] + KLMA 70377 M8 GNG G1[Golgi] -> 3 GDP[Golgi] + KLMA 70377 M8 GNG G2[Golgi] in the Golgi. KLMA 70377 M8 GLNG Golgi N linked glycosylation II sec MPOLI complex, no gene assigned.
- 23.4 GDP-alpha-D-mannose[Golgi] + KLMA 70377 M8 GNG G2[Golgi] -> 23.4 GDP[Golgi] + KLMA 70377 M8 GNG G3[Golgi] in the Golgi. KLMA 70377 M8 GLNG Golgi N linked glycosylation III sec MPoLII complex, no gene assigned.
- 3 GDP-alpha-D-mannose[Golgi] + KLMA 70377 M8 GNG G3[Golgi] -> 3 GDP[Golgi] + KLMA 70377 M8 GNG G4[Golgi] in the Golgi. KLMA 70377 M8 GLNG Golgi N linked glycosylation II sec Mnn1p Mnn2p Mnn5p complex, no gene assigned.
- KLMA 70377 M8 GNG G4[Golgi] -> KLMA 70377 M8 GNG G4 mature[Golgi] in the Golgi. KLMA_70377_M8_GNG_G4 Mature, no gene assigned.
- KLMA_70377_mature -> KLMA_70377_folding in the endoplasmic reticulum. KLMA_70377_M8_GNG_G4_mature_GLER3_final demand, no gene assigned.
- KLMA_70381_misf -> KLMA_70381_misf_G1 in the endoplasmic reticulum. KLMA_70381_ERAD2B, no gene assigned.
- KLMA_70381_misf_G1 -> KLMA_70381_misf_G2 in the endoplasmic reticulum. KLMA_70381_ER no real function3, no gene assigned.
- KLMA_70381_misf_G2 -> KLMA_70381_misf_G3 in the endoplasmic reticulum. KLMA_70381_ER no real function4, no gene assigned.
- KLMA_70381_misf_G3 -> KLMA_70381_misf_G4 in the endoplasmic reticulum. KLMA 70381 GPImisfoldII, no gene assigned.
- KLMA_70381_misf_G4 -> KLMA_70381_misf_G5 in the endoplasmic reticulum. KLMA_70381_Survaliancecplx formation of misfoled protein_Yos9p_Hrd3p_Hrd1p_Usa1p_Der1p, no gene assigned.
- KLMA 70381 misf G6 -> KLMA 70381 misfolding in the cytoplasm. KLMA 70381 ERAD sec Dsk2p Rad23p Uba1p complex, no gene assigned.
- KLMA 70381 misfolding -> KLMA 70381 subunit in the cytoplasm. KLMA_70381_degradation_misfolding_c, no gene assigned.
- 822 ATP + 822 H2O + KLMA 70381 subunit -> 822 H+ + 822 ADP + 822 phosphate + 41 L-glycine + 46 L-serine + 34 L-glutamate + 21 L-glutamine + 24 L-aspartate + 49 L-alanine + 33 L-asparagine + 19 L-arginine + 34 L-threonine + 11 L-cysteine + 11 L-tryptophan + 18 L-methionine + 54 L-leucine + 44 L-valine + 45 L-isoleucine + 34 L-lysine + 28 L-proline + 13 L-histidine + 46 L-phenylalanine + 29 L-tyrosine in the cytoplasm. r_KLMA_70381_subunit_degradation, no gene assigned.
- KLMA_70381_misf -> KLMA_70381_misf2 in the endoplasmic reticulum. KLMA_70381_cycle_accumulation, no gene assigned.
- KLMA_70381[Golgi] -> KLMA 70381 mature[Golgi] in the Golgi. KLMA_70381 Mature, no gene assigned.
- KLMA_70382_misf -> KLMA_70382_misf_G1 in the endoplasmic reticulum. KLMA_70382_ERAD2B, no gene assigned.
- KLMA_70382_misf_G1 -> KLMA_70382_misf_G2 in the endoplasmic reticulum. KLMA_70382_ER no real function3, no gene assigned.
- KLMA_70382_misf_G2 -> KLMA_70382_misf_G3 in the endoplasmic reticulum. KLMA_70382_ER no real function4, no gene assigned.
- KLMA_70382_misf_G3 -> KLMA_70382_misf_G4 in the endoplasmic reticulum. KLMA 70382 GPImisfoldII, no gene assigned.
- KLMA_70382_misf_G4 -> KLMA_70382_misf_G5 in the endoplasmic reticulum. KLMA_70382_Survaliancecplx formation of misfoled protein_Yos9p_Hrd3p_Hrd1p_Usa1p_Der1p, no gene assigned.
- KLMA 70382 misf G6 -> KLMA 70382 misfolding in the cytoplasm. KLMA 70382 ERAD sec Dsk2p Rad23p Uba1p complex, no gene assigned.
- KLMA 70382 misfolding -> KLMA 70382 subunit in the cytoplasm. KLMA_70382_degradation_misfolding_c, no gene assigned.
- 819 ATP + 819 H2O + KLMA 70382 subunit -> 819 H+ + 819 ADP + 819 phosphate + 37 L-glycine + 48 L-serine + 33 L-glutamate + 21 L-glutamine + 22 L-aspartate + 54 L-alanine + 33 L-asparagine + 16 L-arginine + 31 L-threonine + 11 L-cysteine + 11 L-tryptophan + 17 L-methionine + 53 L-leucine + 43 L-valine + 50 L-isoleucine + 34 L-lysine + 28 L-proline + 13 L-histidine + 45 L-phenylalanine + 31 L-tyrosine in the cytoplasm. r_KLMA_70382_subunit_degradation, no gene assigned.
- KLMA_70382_misf -> KLMA_70382_misf2 in the endoplasmic reticulum. KLMA_70382_cycle_accumulation, no gene assigned.
- KLMA_70382[Golgi] -> KLMA 70382 mature[Golgi] in the Golgi. KLMA_70382 Mature, no gene assigned.
- KLMA_70383_misf -> KLMA_70383_misf_G1 in the endoplasmic reticulum. KLMA_70383_ERAD2B, no gene assigned.
- KLMA_70383_misf_G1 -> KLMA_70383_misf_G2 in the endoplasmic reticulum. KLMA_70383_ER no real function3, no gene assigned.
- KLMA_70383_misf_G2 -> KLMA_70383_misf_G3 in the endoplasmic reticulum. KLMA_70383_ER no real function4, no gene assigned.
- KLMA_70383_misf_G3 -> KLMA_70383_misf_G4 in the endoplasmic reticulum. KLMA 70383 GPImisfoldII, no gene assigned.
- KLMA_70383_misf_G4 -> KLMA_70383_misf_G5 in the endoplasmic reticulum. KLMA_70383_Survaliancecplx formation of misfoled protein_Yos9p_Hrd3p_Hrd1p_Usa1p_Der1p, no gene assigned.
- KLMA 70383 misf G6 -> KLMA 70383 misfolding in the cytoplasm. KLMA 70383 ERAD sec Dsk2p Rad23p Uba1p complex, no gene assigned.
- KLMA 70383 misfolding -> KLMA 70383 subunit in the cytoplasm. KLMA_70383_degradation_misfolding_c, no gene assigned.
- 822 ATP + 822 H2O + KLMA 70383 subunit -> 822 H+ + 822 ADP + 822 phosphate + 38 L-glycine + 51 L-serine + 33 L-glutamate + 18 L-glutamine + 24 L-aspartate + 50 L-alanine + 31 L-asparagine + 18 L-arginine + 35 L-threonine + 11 L-cysteine + 11 L-tryptophan + 17 L-methionine + 47 L-leucine + 46 L-valine + 51 L-isoleucine + 33 L-lysine + 28 L-proline + 15 L-histidine + 46 L-phenylalanine + 31 L-tyrosine in the cytoplasm. r_KLMA_70383_subunit_degradation, no gene assigned.
- KLMA_70383_misf -> KLMA_70383_misf2 in the endoplasmic reticulum. KLMA_70383_cycle_accumulation, no gene assigned.
- KLMA_70383[Golgi] -> KLMA 70383 mature[Golgi] in the Golgi. KLMA_70383 Mature, no gene assigned.
- KLMA_70384_misf -> KLMA_70384_misf_G1 in the endoplasmic reticulum. KLMA_70384_ERAD2B, no gene assigned.
- KLMA_70384_misf_G1 -> KLMA_70384_misf_G2 in the endoplasmic reticulum. KLMA_70384_ER no real function3, no gene assigned.
- KLMA_70384_misf_G2 -> KLMA_70384_misf_G3 in the endoplasmic reticulum. KLMA_70384_ER no real function4, no gene assigned.
- KLMA_70384_misf_G3 -> KLMA_70384_misf_G4 in the endoplasmic reticulum. KLMA 70384 GPImisfoldII, no gene assigned.
- KLMA_70384_misf_G4 -> KLMA_70384_misf_G5 in the endoplasmic reticulum. KLMA_70384_Survaliancecplx formation of misfoled protein_Yos9p_Hrd3p_Hrd1p_Usa1p_Der1p, no gene assigned.
- KLMA 70384 misf G6 -> KLMA 70384 misfolding in the cytoplasm. KLMA 70384 ERAD sec Dsk2p Rad23p Uba1p complex, no gene assigned.
- KLMA 70384 misfolding -> KLMA 70384 subunit in the cytoplasm. KLMA_70384_degradation_misfolding_c, no gene assigned.
- 751 ATP + 751 H2O + KLMA 70384 subunit -> 751 H+ + 751 ADP + 751 phosphate + 50 L-glycine + 61 L-serine + 18 L-glutamate + 16 L-glutamine + 27 L-aspartate + 48 L-alanine + 19 L-asparagine + 15 L-arginine + 30 L-threonine + 9 L-cysteine + 17 L-tryptophan + 21 L-methionine + 52 L-leucine + 48 L-valine + 51 L-isoleucine + 20 L-lysine + 21 L-proline + 5 L-histidine + 35 L-phenylalanine + 16 L-tyrosine in the cytoplasm. r_KLMA_70384_subunit_degradation, no gene assigned.
- KLMA_70384_misf -> KLMA_70384_misf2 in the endoplasmic reticulum. KLMA_70384_cycle_accumulation, no gene assigned.
- KLMA_70384[Golgi] -> KLMA 70384 mature[Golgi] in the Golgi. KLMA_70384 Mature, no gene assigned.
- KLMA_70424_peptide -> KLMA_70424_folding in the vacuolar membrane. KLMA_70424 folding into vm, no gene assigned.
- KLMA_70424_folding -> KLMA_70424_misfolding in the vacuolar membrane. KLMA_70424 Misfolding, no gene assigned.
- KLMA_70424_misfolding -> KLMA_70424_subunit in the vacuolar membrane. KLMA_70424 Misfolding, no gene assigned.
- KLMA 70426 peptide -> KLMA 70426 folding in the peroxisome. KLMA_70426 folding into p, no gene assigned.
- KLMA 70426 folding -> KLMA 70426 misfolding in the peroxisome. KLMA_70426 Misfolding, no gene assigned.
- KLMA 70426 misfolding -> KLMA 70426 subunit in the peroxisome. KLMA_70426 Misfolding, no gene assigned.
- KLMA_70427_M9_misf -> KLMA_70427_M9_misf_G1 in the endoplasmic reticulum. KLMA 70427 M9 ERAD2B, no gene assigned.
- KLMA_70427_M9_misf_G3 -> KLMA_70427_M9_misf_G4 in the endoplasmic reticulum. KLMA 70427 M9 GPImisfoldII, no gene assigned.
- KLMA_70427_M9_misf_G4 -> KLMA_70427_M9_misf_G5 in the endoplasmic reticulum. KLMA_70427_M9_Survaliancecplx formation of misfoled protein_Yos9p_Hrd3p_Hrd1p_Usa1p_Der1p, no gene assigned.
- KLMA 70427 misfolding -> KLMA 70427 subunit in the cytoplasm. KLMA_70427_degradation_misfolding_c, no gene assigned.
- 473 ATP + 473 H2O + KLMA 70427 subunit -> 473 H+ + 473 ADP + 473 phosphate + 20 L-glycine + 25 L-serine + 29 L-glutamate + 13 L-glutamine + 24 L-aspartate + 11 L-alanine + 20 L-asparagine + 18 L-arginine + 19 L-threonine + 7 L-cysteine + 7 L-tryptophan + 10 L-methionine + 26 L-leucine + 18 L-valine + 18 L-isoleucine + 14 L-lysine + 23 L-proline + 15 L-histidine + 25 L-phenylalanine + 23 L-tyrosine in the cytoplasm. r_KLMA_70427_subunit_degradation, no gene assigned.
- KLMA_70427_M9_misf -> KLMA_70427_M9_misf2 in the endoplasmic reticulum. KLMA 70427 M9 cycle accumulation, no gene assigned.
- 3 GDP-alpha-D-mannose[Golgi] + KLMA 70427 M8[Golgi] -> 3 GDP[Golgi] + KLMA 70427 M8 GNG G1[Golgi] in the Golgi. KLMA 70427 M8 GLNG Golgi N linked glycosylation I sec Och1p complex, no gene assigned.
- 3 GDP-alpha-D-mannose[Golgi] + KLMA 70427 M8 GNG G1[Golgi] -> 3 GDP[Golgi] + KLMA 70427 M8 GNG G2[Golgi] in the Golgi. KLMA 70427 M8 GLNG Golgi N linked glycosylation II sec MPOLI complex, no gene assigned.
- 23.4 GDP-alpha-D-mannose[Golgi] + KLMA 70427 M8 GNG G2[Golgi] -> 23.4 GDP[Golgi] + KLMA 70427 M8 GNG G3[Golgi] in the Golgi. KLMA 70427 M8 GLNG Golgi N linked glycosylation III sec MPoLII complex, no gene assigned.
- 3 GDP-alpha-D-mannose[Golgi] + KLMA 70427 M8 GNG G3[Golgi] -> 3 GDP[Golgi] + KLMA 70427 M8 GNG G4[Golgi] in the Golgi. KLMA 70427 M8 GLNG Golgi N linked glycosylation II sec Mnn1p Mnn2p Mnn5p complex, no gene assigned.
- KLMA 70427 M8 GNG G4[Golgi] -> KLMA 70427 M8 GNG G4 mature[Golgi] in the Golgi. KLMA_70427_M8_GNG_G4 Mature, no gene assigned.